Microbial metabolism in diverse environments - Bradyrhizobium symbiodeficiens (part 1 of 3)
KEGG pathway bsym01120
Organism: Bradyrhizobium symbiodeficiens (Prokaryotes > Bacteria > Alphaproteobacteria > Bradyrhizobium)
Derived from the reference map by orthology, which does not show that the pathway is active here.
Class: Pathway map

## Pentose phosphate pathway (Pentose phosphate cycle) (module M00004, complete in this genome)
1) beta-D-Glucose 6-phosphate <=> D-Glucono-1,5-lactone 6-phosphate. beta-D-Glucose 6-phosphate + NADP+ <=> D-Glucono-1,5-lactone 6-phosphate + NADPH + H+ (R02736, EC 1.1.1.363, 1.1.1.49). Catalysed by glucose-6-phosphate 1-dehydrogenase: zwf (CIT39_24625). Alternatively: beta-D-Glucose 6-phosphate + NAD+ <=> D-Glucono-1,5-lactone 6-phosphate + NADH + H+ (R10907, EC 1.1.1.363). Catalysed by glucose-6-phosphate 1-dehydrogenase: zwf.
2) D-Glucono-1,5-lactone 6-phosphate <=> 6-Phospho-D-gluconate. D-Glucono-1,5-lactone 6-phosphate + H2O <=> 6-Phospho-D-gluconate (R02035, EC 3.1.1.31). Catalysed by 6-phosphogluconolactonase: pgl (CIT39_24630); 6-phosphogluconolactonase: CIT39_32575.
3) 6-Phospho-D-gluconate <=> D-Ribulose 5-phosphate. 6-Phospho-D-gluconate + NADP+ <=> D-Ribulose 5-phosphate + CO2 + NADPH + H+ (R01528, EC 1.1.1.44). Catalysed by 6-phosphogluconate dehydrogenase: gnd (CIT39_24620). Alternatively: 6-Phospho-D-gluconate + NAD+ <=> D-Ribulose 5-phosphate + CO2 + NADH + H+ (R10221, EC 1.1.1.343). Catalysed by 6-phosphogluconate dehydrogenase: gnd.
4) D-Ribulose 5-phosphate <=> D-Xylulose 5-phosphate (R01529, EC 5.1.3.1). Catalysed by ribulose-phosphate 3-epimerase: rpe (CIT39_06690), rpe (CIT39_19745).
5) From the product of step 3: D-Ribulose 5-phosphate <=> D-Ribose 5-phosphate. D-Ribose 5-phosphate <=> D-Ribulose 5-phosphate (R01056, EC 5.3.1.6). Catalysed by ribose 5-phosphate isomerase A: rpiA (CIT39_10815).
6) D-Ribose 5-phosphate + D-Xylulose 5-phosphate <=> Sedoheptulose 7-phosphate + D-Glyceraldehyde 3-phosphate. Sedoheptulose 7-phosphate + D-Glyceraldehyde 3-phosphate <=> D-Ribose 5-phosphate + D-Xylulose 5-phosphate (R01641, EC 2.2.1.1). Catalysed by transketolase: CIT39_18475, CIT39_18480, CIT39_21270, CIT39_21275, tkt (CIT39_26435).
7) Sedoheptulose 7-phosphate + D-Glyceraldehyde 3-phosphate <=> D-Erythrose 4-phosphate + D-Fructose 6-phosphate (R08575, EC 2.2.1.2). Catalysed by transaldolase / glucose-6-phosphate isomerase: CIT39_24615.
8) D-Erythrose 4-phosphate + D-Xylulose 5-phosphate <=> D-Fructose 6-phosphate + D-Glyceraldehyde 3-phosphate. D-Fructose 6-phosphate + D-Glyceraldehyde 3-phosphate <=> D-Erythrose 4-phosphate + D-Xylulose 5-phosphate (R01067, EC 2.2.1.1). Catalysed by transketolase: CIT39_18475, CIT39_18480, CIT39_21270, CIT39_21275, tkt.
9) D-Fructose 6-phosphate <=> alpha-D-Glucose 6-phosphate. alpha-D-Glucose 6-phosphate <=> D-Fructose 6-phosphate (R13199, EC 5.3.1.9). Catalysed by transaldolase / glucose-6-phosphate isomerase: CIT39_24615.
10) alpha-D-Glucose 6-phosphate <=> beta-D-Glucose 6-phosphate (R02739, EC 5.3.1.9). Catalysed by transaldolase / glucose-6-phosphate isomerase: CIT39_24615.

## Assimilatory sulfate reduction, sulfate => H2S (module M00176, complete in this genome)
1) Sulfate <=> Adenylyl sulfate. ATP + Sulfate <=> Diphosphate + Adenylyl sulfate (R00529, EC 2.7.7.4). Catalysed by bifunctional enzyme CysN/CysC: cysC (CIT39_26695); sulfate adenylyltransferase subunit 2: cysD (CIT39_26690).
2) Adenylyl sulfate <=> 3'-Phosphoadenylyl sulfate. ATP + Adenylyl sulfate <=> ADP + 3'-Phosphoadenylyl sulfate (R00509, EC 2.7.1.25). Catalysed by bifunctional enzyme CysN/CysC: cysC.
3) 3'-Phosphoadenylyl sulfate <=> Sulfite. Thioredoxin + 3'-Phosphoadenylyl sulfate <=> Thioredoxin disulfide + Sulfite + Adenosine 3',5'-bisphosphate (R02021, EC 1.8.4.8). Catalysed by phosphoadenosine phosphosulfate reductase: CIT39_26665.
4) Sulfite <=> Hydrogen sulfide. Hydrogen sulfide + 3 NADP+ + 3 H2O <=> Sulfite + 3 NADPH + 3 H+ (R00858, EC 1.8.1.2). Catalysed by sulfite reductase (NADPH) flavoprotein alpha-component: CIT39_14760; sulfite reductase (NADPH) hemoprotein beta-component: CIT39_26675.

## Assimilatory nitrate reduction, nitrate => ammonia (module M00531, complete in this genome)
1) Nitrate <=> Nitrite. Nitrite + Acceptor + H2O <=> Nitrate + Reduced acceptor (R00798, EC 1.7.99.-). Catalysed by assimilatory nitrate reductase catalytic subunit: CIT39_07705; nitrate reductase (cytochrome): napA (CIT39_25460); nitrate reductase (cytochrome), electron transfer subunit: CIT39_25465.
2) Nitrite <=> Ammonia. Ammonia + 2 H2O + 6 Oxidized ferredoxin <=> Nitrite + 6 Reduced ferredoxin + 6 H+ (R00790, EC 1.7.7.1). Catalysed by ferredoxin-nitrite reductase: CIT39_14765. Alternatively: Ammonia + 3 NAD+ + 2 H2O <=> Nitrite + 3 NADH + 3 H+ (R00787, EC 1.7.1.4). Catalysed by nitrite reductase [NAD(P)H] large subunit: CIT39_07700. Alternatively: Ammonia + 3 NADP+ + 2 H2O <=> Nitrite + 3 NADPH + 3 H+ (R00789, EC 1.7.1.4). Catalysed by nitrite reductase [NAD(P)H] large subunit: CIT39_07700.

## CAM (Crassulacean acid metabolism), dark (module M00168, complete in this genome)
1) Phosphoenolpyruvate + CO2 <=> Oxaloacetate. Orthophosphate + Oxaloacetate <=> H2O + Phosphoenolpyruvate + CO2 (R00345, EC 4.1.1.31). Catalysed by phosphoenolpyruvate carboxylase: ppc (CIT39_08375).
2) Oxaloacetate <=> (S)-Malate. (S)-Malate + NAD+ <=> Oxaloacetate + NADH + H+ (R00342, EC 1.1.1.37). Catalysed by malate dehydrogenase: mdh (CIT39_32195).

## CAM (Crassulacean acid metabolism), light (module M00169, complete in this genome)
1) (S)-Malate <=> Pyruvate + CO2. (S)-Malate + NADP+ <=> Pyruvate + CO2 + NADPH + H+ (R00216, EC 1.1.1.40). Catalysed by malate dehydrogenase (oxaloacetate-decarboxylating)(NADP+): CIT39_12600, CIT39_23190.
2) Pyruvate <=> Phosphoenolpyruvate. ATP + Pyruvate + Orthophosphate <=> AMP + Phosphoenolpyruvate + Diphosphate (R00206, EC 2.7.9.1). Catalysed by pyruvate, orthophosphate dikinase: CIT39_05845, ppdK (CIT39_05975).

## Reductive pentose phosphate cycle (Calvin cycle) (module M00165, partly present)
1) CO2 + D-Ribulose 1,5-bisphosphate <=> 3-Phospho-D-glycerate. D-Ribulose 1,5-bisphosphate + CO2 + H2O <=> 2 3-Phospho-D-glycerate (R00024, EC 4.1.1.39). Catalysed by ribulose-bisphosphate carboxylase large chain: CIT39_06675; ribulose-bisphosphate carboxylase small chain: CIT39_06680.
2) 3-Phospho-D-glycerate <=> 3-Phospho-D-glyceroyl phosphate. ATP + 3-Phospho-D-glycerate <=> ADP + 3-Phospho-D-glyceroyl phosphate (R01512, EC 2.7.2.3). Catalysed by phosphoglycerate kinase: CIT39_26445.
3) 3-Phospho-D-glyceroyl phosphate <=> D-Glyceraldehyde 3-phosphate. D-Glyceraldehyde 3-phosphate + Orthophosphate + NAD+ <=> 3-Phospho-D-glyceroyl phosphate + NADH + H+ (R01061, EC 1.2.1.12). Catalysed by glyceraldehyde 3-phosphate dehydrogenase (phosphorylating): gap (CIT39_26440).
4) D-Glyceraldehyde 3-phosphate <=> Glycerone phosphate (R01015, EC 5.3.1.1). Catalysed by triosephosphate isomerase (TIM): tpiA (CIT39_15825).
5) D-Glyceraldehyde 3-phosphate + Glycerone phosphate <=> D-Fructose 1,6-bisphosphate. D-Fructose 1,6-bisphosphate <=> Glycerone phosphate + D-Glyceraldehyde 3-phosphate (R01068, EC 4.1.2.13). Catalysed by fructose-bisphosphate aldolase, class I: CIT39_26455; fructose-bisphosphate aldolase, class II: fba (CIT39_06670), fba (CIT39_26450).
6) D-Fructose 1,6-bisphosphate <=> D-Fructose 6-phosphate. D-Fructose 1,6-bisphosphate + H2O <=> D-Fructose 6-phosphate + Orthophosphate (R00762, EC 3.1.3.11). Catalysed by fructose-1,6-bisphosphatase I: CIT39_06655; fructose-1,6-bisphosphatase II / sedoheptulose-1,7-bisphosphatase: glpX (CIT39_13545).
7) D-Fructose 6-phosphate + D-Glyceraldehyde 3-phosphate <=> D-Erythrose 4-phosphate + D-Xylulose 5-phosphate. Reaction R01067 (CIT39_18475, CIT39_18480, CIT39_21270, CIT39_21275, tkt), as in step 8 of module M00004.
8) D-Erythrose 4-phosphate + Glycerone phosphate <=> Sedoheptulose 1,7-bisphosphate. Sedoheptulose 1,7-bisphosphate <=> Glycerone phosphate + D-Erythrose 4-phosphate (R01829, EC 4.1.2.13). Catalysed by fructose-bisphosphate aldolase, class I: CIT39_26455; fructose-bisphosphate aldolase, class II: fba.
9) From the product of step 7: D-Erythrose 4-phosphate + D-Fructose 6-phosphate <=> Sedoheptulose 7-phosphate + D-Glyceraldehyde 3-phosphate. Reaction R08575 (CIT39_24615), as in step 7 of module M00004.
10) From the product of step 8: Sedoheptulose 1,7-bisphosphate <=> Sedoheptulose 7-phosphate. Sedoheptulose 1,7-bisphosphate + H2O <=> Sedoheptulose 7-phosphate + Orthophosphate (R01845, EC 3.1.3.11, 3.1.3.37). Catalysed by fructose-1,6-bisphosphatase II / sedoheptulose-1,7-bisphosphatase: glpX.
11) Sedoheptulose 7-phosphate + D-Glyceraldehyde 3-phosphate <=> D-Ribose 5-phosphate + D-Xylulose 5-phosphate. Reaction R01641 (CIT39_18475, CIT39_18480, CIT39_21270, CIT39_21275, tkt), as in step 6 of module M00004.
12) D-Ribose 5-phosphate <=> D-Ribulose 5-phosphate. Reaction R01056 (rpiA), as in step 5 of module M00004.
13) From the product of step 11: D-Xylulose 5-phosphate <=> D-Ribulose 5-phosphate. Reaction R01529 (rpe), as in step 4 of module M00004.
14) D-Ribulose 5-phosphate <=> D-Ribulose 1,5-bisphosphate. Reaction R01523. No gene is listed for this step.

## Reductive citrate cycle (Arnon-Buchanan cycle) (module M00173, partly present)
1) Acetyl-CoA <=> Pyruvate. 2 Reduced ferredoxin + Acetyl-CoA + CO2 + 2 H+ <=> 2 Oxidized ferredoxin + Pyruvate + CoA (R01196, EC 1.2.7.11). Catalysed by 2-oxoglutarate/2-oxoacid ferredoxin oxidoreductase subunit alpha: CIT39_24545; 2-oxoglutarate/2-oxoacid ferredoxin oxidoreductase subunit beta: CIT39_24550.
2) Pyruvate <=> Phosphoenolpyruvate. ATP + Pyruvate + H2O <=> AMP + Phosphoenolpyruvate + Orthophosphate (R00199, EC 2.7.9.2). Catalysed by pyruvate, water dikinase: ppsA (CIT39_22955). Alternatively: Reaction R00206 (CIT39_05845, ppdK), as in step 2 of module M00169.
3) Phosphoenolpyruvate <=> Oxaloacetate. Reaction R00345 (ppc), as in step 1 of module M00168.
4) Oxaloacetate <=> (S)-Malate. Reaction R00342 (mdh), as in step 2 of module M00168.
5) (S)-Malate <=> Fumarate. (S)-Malate <=> Fumarate + H2O (R01082, EC 4.2.1.2). Catalysed by fumarate hydratase, class I: CIT39_20325; fumarate hydratase, class II: fumC (CIT39_23420).
6) Fumarate <=> Succinate. Quinone + Succinate <=> Hydroquinone + Fumarate (R02164, EC 1.3.5.1). Catalysed by succinate dehydrogenase flavoprotein subunit: sdhA (CIT39_31885); succinate dehydrogenase iron-sulfur subunit: CIT39_31880; succinate dehydrogenase cytochrome b subunit: sdhC (CIT39_31895); succinate dehydrogenase membrane anchor subunit: sdhD (CIT39_31890).
7) Succinate <=> Succinyl-CoA. ATP + Succinate + CoA <=> ADP + Orthophosphate + Succinyl-CoA (R00405, EC 6.2.1.5). Catalysed by succinyl-CoA synthetase alpha subunit: sucD (CIT39_32210); succinyl-CoA synthetase beta subunit: sucC (CIT39_32200).
8) Succinyl-CoA <=> 2-Oxoglutarate. 2 Reduced ferredoxin + Succinyl-CoA + CO2 + 2 H+ <=> 2 Oxidized ferredoxin + 2-Oxoglutarate + CoA (R01197, EC 1.2.7.11, 1.2.7.3). Catalysed by 2-oxoglutarate/2-oxoacid ferredoxin oxidoreductase subunit alpha: CIT39_24545; 2-oxoglutarate/2-oxoacid ferredoxin oxidoreductase subunit beta: CIT39_24550.
9) 2-Oxoglutarate <=> Isocitrate. Isocitrate + NADP+ <=> 2-Oxoglutarate + CO2 + NADPH + H+ (R00267, EC 1.1.1.42). Catalysed by isocitrate dehydrogenase: CIT39_20060.
10) Isocitrate <=> cis-Aconitate. Isocitrate <=> cis-Aconitate + H2O (R01900, EC 4.2.1.3). Catalysed by aconitate hydratase: acnA (CIT39_32145).
11) cis-Aconitate <=> Citrate. Citrate <=> cis-Aconitate + H2O (R01325, EC 4.2.1.3). Catalysed by aconitate hydratase: acnA.
12) Citrate <=> (3S)-Citryl-CoA. Reaction R01322. No gene is listed for this step.
13) (3S)-Citryl-CoA <=> Oxaloacetate + Acetyl-CoA. Reaction R00354. No gene is listed for this step.

## Formaldehyde assimilation, serine pathway (module M00346, partly present)
1) Glycine <=> L-Serine. 5,10-Methylenetetrahydrofolate + Glycine + H2O <=> Tetrahydrofolate + L-Serine (R00945, EC 2.1.2.1). Catalysed by glycine hydroxymethyltransferase: glyA (CIT39_16735).
2) L-Serine <=> Hydroxypyruvate. L-Serine + Glyoxylate <=> Hydroxypyruvate + Glycine (R00588, EC 2.6.1.45). Catalysed by alanine-glyoxylate transaminase / serine-glyoxylate transaminase / serine-pyruvate transaminase: CIT39_21395, CIT39_32545.
3) Hydroxypyruvate <=> D-Glycerate. D-Glycerate + NAD+ <=> Hydroxypyruvate + NADH + H+ (R01388, EC 1.1.1.26, 1.1.1.81). Catalysed by glyoxylate reductase: CIT39_30630; glyoxylate/hydroxypyruvate reductase: CIT39_24385, CIT39_26140.
4) D-Glycerate <=> 2-Phospho-D-glycerate. D-Glycerate + ATP <=> 2-Phospho-D-glycerate + ADP (R08572, EC 2.7.1.165). Catalysed by glycerate 2-kinase: CIT39_27115.
5) 2-Phospho-D-glycerate <=> Phosphoenolpyruvate. 2-Phospho-D-glycerate <=> Phosphoenolpyruvate + H2O (R00658, EC 4.2.1.11). Catalysed by enolase 1/2/3: eno (CIT39_15770).
6) Phosphoenolpyruvate <=> Oxaloacetate. Reaction R00345 (ppc), as in step 1 of module M00168.
7) Oxaloacetate <=> (S)-Malate. Reaction R00342 (mdh), as in step 2 of module M00168.
8) (S)-Malate <=> L-Malyl-CoA. Reaction R01256. No gene is listed for this step.
9) L-Malyl-CoA <=> Glyoxylate. L-Malyl-CoA <=> Acetyl-CoA + Glyoxylate (R00473, EC 4.1.3.24). Catalysed by malyl-CoA/(S)-citramalyl-CoA lyase: CIT39_02900.
10) Glyoxylate <=> Glycine. Reaction R00588 (CIT39_21395, CIT39_32545), as in step 2 of module M00346.

## Ethylmalonyl pathway (module M00373, partly present)
1) Acetyl-CoA <=> Acetoacetyl-CoA. 2 Acetyl-CoA <=> CoA + Acetoacetyl-CoA (R00238, EC 2.3.1.9). Catalysed by acetyl-CoA C-acetyltransferase: CIT39_00650, CIT39_01375, CIT39_02855, CIT39_05395, CIT39_08265, CIT39_11600, CIT39_11705, CIT39_18045, CIT39_22030, CIT39_27055, CIT39_33035.
2) Acetoacetyl-CoA <=> (R)-3-Hydroxybutanoyl-CoA. (R)-3-Hydroxybutanoyl-CoA + NADP+ <=> Acetoacetyl-CoA + NADPH + H+ (R01977, EC 1.1.1.36). Catalysed by acetoacetyl-CoA reductase: phbB (CIT39_33040).
3) (R)-3-Hydroxybutanoyl-CoA <=> Crotonoyl-CoA. Reaction R03027. No gene is listed for this step.
4) Crotonoyl-CoA <=> (2S)-Ethylmalonyl-CoA. Reaction R09291. No gene is listed for this step.
5) (2S)-Ethylmalonyl-CoA <=> (2R)-Ethylmalonyl-CoA (R09979, EC 5.1.99.1). Catalysed by methylmalonyl-CoA/ethylmalonyl-CoA epimerase: mce (CIT39_16195).
6) (2R)-Ethylmalonyl-CoA <=> (2S)-Methylsuccinyl-CoA. Reaction R09292. No gene is listed for this step.
7) (2S)-Methylsuccinyl-CoA <=> 2-Methylfumaryl-CoA. Reaction R09293. No gene is listed for this step.
8) 2-Methylfumaryl-CoA <=> L-erythro-3-Methylmalyl-CoA. Reaction R05076. No gene is listed for this step.
9) L-erythro-3-Methylmalyl-CoA <=> Propanoyl-CoA + Glyoxylate. Propanoyl-CoA + Glyoxylate <=> L-erythro-3-Methylmalyl-CoA (R00934, EC 4.1.3.24). Catalysed by malyl-CoA/(S)-citramalyl-CoA lyase: CIT39_02900.
10) Glyoxylate <=> L-Malyl-CoA. Reaction R00473 (CIT39_02900), as in step 9 of module M00346.
11) L-Malyl-CoA <=> (S)-Malate. Reaction R10612. No gene is listed for this step.
12) From the product of step 9: Propanoyl-CoA <=> (S)-Methylmalonyl-CoA. ATP + Propanoyl-CoA + HCO3- <=> ADP + Orthophosphate + (S)-Methylmalonyl-CoA (R01859, EC 6.4.1.3). Catalysed by propionyl-CoA carboxylase alpha subunit: CIT39_17660; propionyl-CoA carboxylase beta subunit: CIT39_18130.
13) (S)-Methylmalonyl-CoA <=> (R)-Methylmalonyl-CoA. (R)-Methylmalonyl-CoA <=> (S)-Methylmalonyl-CoA (R02765, EC 5.1.99.1). Catalysed by methylmalonyl-CoA/ethylmalonyl-CoA epimerase: mce.
14) (R)-Methylmalonyl-CoA <=> Succinyl-CoA (R00833, EC 5.4.99.2). Catalysed by methylmalonyl-CoA mutase: scpA (CIT39_08890).

## Phenylacetate degradation, phenylaxetate => acetyl-CoA/succinyl-CoA (module M00878, partly present)
1) Phenylacetic acid <=> Phenylacetyl-CoA. ATP + Phenylacetic acid + CoA <=> AMP + Diphosphate + Phenylacetyl-CoA (R02539, EC 6.2.1.30). Catalysed by phenylacetate-CoA ligase: paaK (CIT39_08075).
2) Phenylacetyl-CoA <=> 2-(1,2-Epoxy-1,2-dihydrophenyl)acetyl-CoA. Phenylacetyl-CoA + Oxygen + NADPH + H+ <=> 2-(1,2-Epoxy-1,2-dihydrophenyl)acetyl-CoA + H2O + NADP+ (R09838, EC 1.14.13.149). Catalysed by ring-1,2-phenylacetyl-CoA epoxidase subunit PaaA: paaA (CIT39_08045); ring-1,2-phenylacetyl-CoA epoxidase subunit PaaB: paaB (CIT39_08050); ring-1,2-phenylacetyl-CoA epoxidase subunit PaaC: paaC (CIT39_08055); ring-1,2-phenylacetyl-CoA epoxidase subunit PaaD: paaD (CIT39_08060); ring-1,2-phenylacetyl-CoA epoxidase subunit PaaE: paaE (CIT39_08065).
3) 2-(1,2-Epoxy-1,2-dihydrophenyl)acetyl-CoA <=> 2-Oxepin-2(3H)-ylideneacetyl-CoA (R09837, EC 5.3.3.18). Catalysed by 2-(1,2-epoxy-1,2-dihydrophenyl)acetyl-CoA isomerase: CIT39_00125, CIT39_04100, CIT39_08305.
4) 2-Oxepin-2(3H)-ylideneacetyl-CoA <=> 3-Oxo-5,6-dehydrosuberyl-CoA semialdehyde. Reaction R09836. No gene is listed for this step.
5) 3-Oxo-5,6-dehydrosuberyl-CoA semialdehyde <=> 3-Oxo-5,6-dehydrosuberyl-CoA. Reaction R09820. No gene is listed for this step.
6) 3-Oxo-5,6-dehydrosuberyl-CoA <=> 5-Carboxy-2-pentenoyl-CoA. 3-Oxo-5,6-dehydrosuberyl-CoA + CoA <=> 5-Carboxy-2-pentenoyl-CoA + Acetyl-CoA (R09839, EC 2.3.1.223). Catalysed by 2-(1,2-epoxy-1,2-dihydrophenyl)acetyl-CoA isomerase: CIT39_00125, CIT39_04100, CIT39_08305.
7) 5-Carboxy-2-pentenoyl-CoA <=> (3S)-3-Hydroxyadipyl-CoA. 5-Carboxy-2-pentenoyl-CoA + H2O <=> (3S)-3-Hydroxyadipyl-CoA (R06942, EC 4.2.1.17). Catalysed by enoyl-CoA hydratase: CIT39_08790; 3-hydroxyacyl-CoA dehydrogenase / enoyl-CoA hydratase / 3-hydroxybutyryl-CoA epimerase: CIT39_00655, CIT39_05400.
8) (3S)-3-Hydroxyadipyl-CoA <=> 3-Oxoadipyl-CoA. (3S)-3-Hydroxyadipyl-CoA + NAD+ <=> 3-Oxoadipyl-CoA + NADH + H+ (R06941, EC 1.1.1.157, 1.1.1.35). Catalysed by 3-hydroxybutyryl-CoA dehydrogenase: CIT39_01160, CIT39_21610, CIT39_22285; 3-hydroxyacyl-CoA dehydrogenase / enoyl-CoA hydratase / 3-hydroxybutyryl-CoA epimerase: CIT39_00655, CIT39_05400.
9) 3-Oxoadipyl-CoA <=> Succinyl-CoA. Succinyl-CoA + Acetyl-CoA <=> CoA + 3-Oxoadipyl-CoA (R00829, EC 2.3.1.174). Catalysed by 3-oxoadipyl-CoA thiolase: pcaF (CIT39_29955).

## Denitrification, nitrate => nitrogen (module M00529, partly present)
1) Nitrate <=> Nitrite. Reaction R00798 (CIT39_07705, napA, CIT39_25465), as in step 1 of module M00531.
- Alternative to step 1: Nitrate => Nitrite. 2 Ferrocytochrome + Nitrate <=> 2 Ferricytochrome + Nitrite + H2O (R03071, EC 1.9.6.1). Catalysed by nitrate reductase (cytochrome): napA.
2) Nitrite <=> Nitric oxide. Nitric oxide + H2O + Ferricytochrome c <=> Nitrite + Ferrocytochrome c + H+ (R00783, EC 1.7.2.1). Catalysed by nitrite reductase (NO-forming): nirK (CIT39_25720). Alternatively: Nitric oxide + H2O + Oxidized azurin <=> Nitrite + Reduced azurin + H+ (R00785, EC 1.7.2.1). Catalysed by nitrite reductase (NO-forming): nirK.
3) Nitric oxide <=> Nitrous oxide. 2 Nitric oxide + 2 Ferrocytochrome c + 2 H+ <=> Nitrous oxide + 2 Ferricytochrome c + H2O (R00294, EC 1.7.2.5). Catalysed by nitric oxide reductase subunit C: CIT39_09650; nitric oxide reductase subunit B: CIT39_09655.
4) Nitrous oxide <=> Nitrogen. Reaction R02804. No gene is listed for this step.

## Semi-phosphorylative Entner-Doudoroff pathway, gluconate => glycerate-3P (module M00308, partly present)
1) D-Gluconic acid <=> 2-Dehydro-3-deoxy-D-gluconate. Reaction R01538. No gene is listed for this step.
2) 2-Dehydro-3-deoxy-D-gluconate <=> 2-Dehydro-3-deoxy-6-phospho-D-gluconate. ATP + 2-Dehydro-3-deoxy-D-gluconate <=> ADP + 2-Dehydro-3-deoxy-6-phospho-D-gluconate (R01541, EC 2.7.1.45). Catalysed by 2-dehydro-3-deoxygluconokinase: CIT39_11590.
3) 2-Dehydro-3-deoxy-6-phospho-D-gluconate <=> D-Glyceraldehyde 3-phosphate + Pyruvate (R05605, EC 4.1.2.14). Catalysed by 2-dehydro-3-deoxyphosphogluconate aldolase / (4S)-4-hydroxy-2-oxoglutarate aldolase: eda (CIT39_11595).
4) D-Glyceraldehyde 3-phosphate <=> 3-Phospho-D-glyceroyl phosphate. Reaction R01061 (gap), as in step 3 of module M00165.
5) 3-Phospho-D-glyceroyl phosphate <=> 3-Phospho-D-glycerate. Reaction R01512 (CIT39_26445), as in step 2 of module M00165.

## Homoprotocatechuate degradation, homoprotocatechuate => 2-oxohept-3-enedioate (module M00533, partly present)
1) 3,4-Dihydroxyphenylacetate <=> 2-Hydroxy-5-carboxymethylmuconate semialdehyde. 3,4-Dihydroxyphenylacetate + Oxygen <=> 2-Hydroxy-5-carboxymethylmuconate semialdehyde (R03303, EC 1.13.11.15). Catalysed by 3,4-dihydroxyphenylacetate 2,3-dioxygenase: hpaD (CIT39_06880).
2) 2-Hydroxy-5-carboxymethylmuconate semialdehyde <=> 5-Carboxymethyl-2-hydroxymuconate. 2-Hydroxy-5-carboxymethylmuconate semialdehyde + NAD+ + H2O <=> 5-Carboxymethyl-2-hydroxymuconate + NADH + H+ (R04418, EC 1.2.1.60). Catalysed by 5-carboxymethyl-2-hydroxymuconic-semialdehyde dehydrogenase: hpaE (CIT39_08440).
3) 5-Carboxymethyl-2-hydroxymuconate <=> 5-Carboxy-2-oxohept-3-enedioate (R04379, EC 5.3.3.10). Catalysed by 5-carboxymethyl-2-hydroxymuconate isomerase: CIT39_08445.
4) 5-Carboxy-2-oxohept-3-enedioate <=> 2-Hydroxyhepta-2,4-dienedioate. Reaction R04380. No gene is listed for this step.
5) 2-Hydroxyhepta-2,4-dienedioate <=> 2-Oxohept-3-enedioate. Reaction R04134. No gene is listed for this step.

## Nicotinate degradation, nicotinate => fumarate (module M00622, partly present)
1) Nicotinate <=> 6-Hydroxynicotinate. Nicotinate + H2O + 2 Ferricytochrome <=> 6-Hydroxynicotinate + 2 Ferrocytochrome + 2 H+ (R09473, EC 1.17.2.1). Catalysed by nicotinate dehydrogenase subunit A: CIT39_11145, CIT39_21430; nicotinate dehydrogenase subunit B: CIT39_11140.
2) 6-Hydroxynicotinate <=> 2,5-Dihydroxypyridine. Reaction R08764. No gene is listed for this step.
3) 2,5-Dihydroxypyridine <=> N-Formylmaleamic acid. 2,5-Dihydroxypyridine + Oxygen <=> N-Formylmaleamic acid (R09125, EC 1.13.11.9). Catalysed by 2,5-dihydroxypyridine 5,6-dioxygenase: CIT39_21615.
4) N-Formylmaleamic acid <=> Maleamate. Reaction R09126. No gene is listed for this step.
5) Maleamate <=> Maleic acid. Reaction R03540. No gene is listed for this step.
6) Maleic acid <=> Fumarate (R01087, EC 5.2.1.1). Catalysed by maleate isomerase: CIT39_00220, CIT39_10530.

## Dimethylsulfoniopropionate (DMSP) degradation, demethylation pathway, DMSP => methanethiol (module M00990, partly present)
1) S,S-Dimethyl-beta-propiothetin <=> 3-(Methylthio)propanoate. Reaction R10333. No gene is listed for this step.
2) 3-(Methylthio)propanoate <=> 3-(Methylthio)propanoyl-CoA. ATP + 3-(Methylthio)propanoate + CoA <=> AMP + Diphosphate + 3-(Methylthio)propanoyl-CoA (R10820, EC 6.2.1.44). Catalysed by 3-(methylthio)propionyl---CoA ligase: CIT39_06920, CIT39_11295, CIT39_14400.
3) 3-(Methylthio)propanoyl-CoA <=> 3-(Methylthio)acryloyl-CoA. 3-(Methylthio)propanoyl-CoA + Acceptor <=> 3-(Methylthio)acryloyl-CoA + Reduced acceptor (R11130, EC 1.3.99.41). Catalysed by 3-(methylsulfanyl)propanoyl-CoA dehydrogenase: CIT39_00645, CIT39_07085.
4) 3-(Methylthio)acryloyl-CoA <=> Methanethiol + Acetaldehyde. 3-(Methylthio)acryloyl-CoA + 2 H2O <=> Acetaldehyde + Methanethiol + CoA + CO2 (R10936, EC 4.2.1.155). Catalysed by (methylthio)acryloyl-CoA hydratase: CIT39_27190.

## Catechol ortho-cleavage, catechol => 3-oxoadipate (module M00568, partly present)
1) Catechol <=> cis,cis-Muconate. Reaction R00817. No gene is listed for this step.
2) cis,cis-Muconate <=> (S)-5-Oxo-2,5-dihydrofuran-2-acetate (R06989, EC 5.5.1.1). Catalysed by muconate cycloisomerase: CIT39_28700.
3) (S)-5-Oxo-2,5-dihydrofuran-2-acetate <=> 2-Oxo-2,3-dihydrofuran-5-acetate. Reaction R06990. No gene is listed for this step.
4) 2-Oxo-2,3-dihydrofuran-5-acetate <=> 3-Oxoadipate. 2-Oxo-2,3-dihydrofuran-5-acetate + H2O <=> 3-Oxoadipate (R02991, EC 3.1.1.24). Catalysed by 3-oxoadipate enol-lactonase: CIT39_01275, CIT39_11415, pcaD (CIT39_19675), CIT39_21590.

## Further reactions
- Acetyl-CoA <=> Malonyl-CoA. ATP + Acetyl-CoA + HCO3- <=> ADP + Orthophosphate + Malonyl-CoA (R00742, EC 6.4.1.2). Catalysed by acetyl-CoA carboxylase, biotin carboxylase subunit: accC (CIT39_13230); acetyl-CoA carboxylase carboxyl transferase subunit alpha: CIT39_33245; acetyl-CoA carboxylase carboxyl transferase subunit beta: accD (CIT39_30745); acetyl-CoA carboxylase biotin carboxyl carrier protein: accB (CIT39_13235).
- 3-Hydroxypropionyl-CoA <=> Propenoyl-CoA. 3-Hydroxypropionyl-CoA <=> Propenoyl-CoA + H2O (R03045, EC 4.2.1.17). Catalysed by enoyl-CoA hydratase: CIT39_08790; 3-hydroxyacyl-CoA dehydrogenase / enoyl-CoA hydratase / 3-hydroxybutyryl-CoA epimerase: CIT39_00655, CIT39_05400.
- Propenoyl-CoA <=> Propanoyl-CoA. Propanoyl-CoA + NADP+ <=> Propenoyl-CoA + NADPH + H+ (R00919, EC 1.3.1.-). Catalysed by acrylyl-CoA reductase (NADPH): CIT39_06005.
- (3S)-Citramalyl-CoA <=> Acetyl-CoA + Pyruvate (R00237, EC 4.1.3.25). Catalysed by malyl-CoA/(S)-citramalyl-CoA lyase: CIT39_02900.
- Crotonoyl-CoA <=> (S)-3-Hydroxybutanoyl-CoA. (S)-3-Hydroxybutanoyl-CoA <=> Crotonoyl-CoA + H2O (R03026, EC 4.2.1.17). Catalysed by enoyl-CoA hydratase: CIT39_08790; 3-hydroxyacyl-CoA dehydrogenase / enoyl-CoA hydratase / 3-hydroxybutyryl-CoA epimerase: CIT39_00655, CIT39_05400.
- (S)-3-Hydroxybutanoyl-CoA <=> Acetoacetyl-CoA. (S)-3-Hydroxybutanoyl-CoA + NAD+ <=> Acetoacetyl-CoA + NADH + H+ (R01975, EC 1.1.1.35). Catalysed by 3-hydroxyacyl-CoA dehydrogenase / enoyl-CoA hydratase / 3-hydroxybutyryl-CoA epimerase: CIT39_00655, CIT39_05400; 3-hydroxyacyl-CoA dehydrogenase: CIT39_27065.
- Catechol <=> 2-Hydroxymuconate semialdehyde. Catechol + Oxygen <=> 2-Hydroxymuconate semialdehyde (R00816, EC 1.13.11.2). Catalysed by catechol 2,3-dioxygenase: CIT39_29470.
- 2-Hydroxymuconate <=> gamma-Oxalocrotonate (R03966, EC 5.3.2.6). Catalysed by 4-oxalocrotonate tautomerase: CIT39_02540, CIT39_16420, CIT39_17630, CIT39_20960.
- 2-Hydroxy-2,4-pentadienoate <=> 4-Hydroxy-2-oxopentanoate. 2-Hydroxy-2,4-pentadienoate + H2O <=> 4-Hydroxy-2-oxopentanoate (R02601, EC 4.2.1.80). Catalysed by 2-keto-4-pentenoate hydratase: CIT39_31380.
- 4-Methylcatechol <=> 2-Hydroxy-5-methyl-cis,cis-muconic semialdehyde. 4-Methylcatechol + Oxygen <=> 2-Hydroxy-5-methyl-cis,cis-muconic semialdehyde (R05295, EC 1.13.11.2). Catalysed by catechol 2,3-dioxygenase: CIT39_29470.
- 2-Hydroxy-5-methyl-cis,cis-muconate <=> 2-Oxo-5-methyl-cis-muconate (R05389, EC 5.3.2.6). Catalysed by 4-oxalocrotonate tautomerase: CIT39_02540, CIT39_16420, CIT39_17630, CIT39_20960.
- Oxaloacetate + Acetyl-CoA <=> Citrate. Citrate + CoA <=> Acetyl-CoA + H2O + Oxaloacetate (R00351, EC 2.3.3.1). Catalysed by citrate synthase: gltA (CIT39_15920), CIT39_33290, CIT39_33295.
- Isocitrate <=> Oxalosuccinate. Isocitrate + NADP+ <=> Oxalosuccinate + NADPH + H+ (R01899, EC 1.1.1.42). Catalysed by isocitrate dehydrogenase: CIT39_20060.
- Oxalosuccinate <=> 2-Oxoglutarate. Oxalosuccinate <=> 2-Oxoglutarate + CO2 (R00268, EC 1.1.1.42). Catalysed by isocitrate dehydrogenase: CIT39_20060.
- 2-Oxoglutarate <=> L-Glutamate. L-Glutamate + NADP+ + H2O <=> 2-Oxoglutarate + Ammonia + NADPH + H+ (R00248, EC 1.4.1.13). Catalysed by glutamate synthase (NADPH) large chain: gltB (CIT39_01675); glutamate synthase (NADPH) small chain: CIT39_01670.
- 5-Oxopentanoate <=> Glutarate. 5-Oxopentanoate + NAD+ + H2O <=> Glutarate + NADH + H+ (R02401, EC 1.2.1.20). Catalysed by succinate-semialdehyde dehydrogenase / glutarate-semialdehyde dehydrogenase: CIT39_30425.
